bin_9_metaspades (gzampieri/coco_paper): Pyruvate metabolism
Organism: an organism or community that the file does not name
7 reactions and 6 genes.
The model file names no subsystems; reactions are grouped by the subsystem or pathway that their identifiers have in BiGG, VMH, KEGG or MetaCyc, so a group may be only a fragment of its pathway.

1. Acetaldehyde dehydrogenase (acetylating) (ACALD), EC 1.2.1.10
   Acetaldehyde + CoA + NAD+ <=> Acetyl-CoA + H+ + NADH  (cytosol)
   Genes: bin_9_metaspades__13_43 and bin_9_metaspades__1_90

2. Phosphotransacetylase (PTAr), EC 2.3.1.8
   Acetyl-CoA + Phosphate <=> Acetyl phosphate + CoA  (cytosol)

3. Acetate kinase (ACKr), EC 2.7.2.15
   Acetate + ATP <=> Acetyl phosphate + ADP  (cytosol)
   Genes: bin_9_metaspades__54_14

4. D-Lactaldehyde NAD+ oxidoreductase (glutathione-formylating) (LALDO)
   Reduced glutathione + D-Lactaldehyde + NAD+ <=> H+ + (R)-S-Lactoylglutathione + NADH  (cytosol)

5. D-lactate dehydrogenase (LDH_D), EC 1.1.1.28
   D-Lactate + NAD+ <=> H+ + NADH + Pyruvate  (cytosol)

6. Pyruvate formate lyase (PFL), EC 2.3.1.54
   CoA + Pyruvate => Acetyl-CoA + Formate  (cytosol)
   Genes: bin_9_metaspades__36_20 or bin_9_metaspades__36_21 or (bin_9_metaspades__36_20 and bin_9_metaspades__36_21)

7. Sodium transport out via ABC system (NAabcO), EC 3.6.3.15, 3.6.3.7
   ATP [cytosol] + H2O [cytosol] + Sodium [cytosol] => ADP [cytosol] + H+ [cytosol] + Phosphate [cytosol] + Sodium [extracellular space]
   Genes: bin_9_metaspades__36_2